Pathway: C5-Branched dibasic acid metabolism - Vibrio cholerae O1 2010EL-1786
KEGG pathway vce00660
Organism: Vibrio cholerae O1 2010EL-1786 (Prokaryotes > Bacteria > other Gammaproteobacteria > Vibrio)
Projected from a reference pathway through KEGG orthologs, so not all of it need apply to this organism.
Class: Metabolism > Carbohydrate metabolism

Isoleucine biosynthesis, pyruvate => 2-oxobutanoate (module M00535, partly present)
1. Pyruvate => (R)-2-Methylmalate. Reaction R07399. No gene is listed for this step.
2. (R)-2-Methylmalate <=> 2-Methylmaleate. (R)-2-Methylmalate <=> 2-Methylmaleate + H2O (R03896, EC 4.2.1.35). Catalysed by 3-isopropylmalate/(R)-2-methylmalate dehydratase large subunit: Vch1786_I1981; 3-isopropylmalate/(R)-2-methylmalate dehydratase small subunit: leuD (Vch1786_I1982).
3. 2-Methylmaleate <=> D-erythro-3-Methylmalate. 2-Methylmaleate + H2O <=> D-erythro-3-Methylmalate (R03898, EC 4.2.1.35). Catalysed by 3-isopropylmalate/(R)-2-methylmalate dehydratase large subunit: Vch1786_I1981; 3-isopropylmalate/(R)-2-methylmalate dehydratase small subunit: leuD.
4. D-erythro-3-Methylmalate <=> 2-Oxobutanoate. 2-Oxobutanoate + CO2 + NADH + H+ <=> D-erythro-3-Methylmalate + NAD+ (R00994, EC 1.1.1.85). Catalysed by 3-isopropylmalate dehydrogenase: leuB (Vch1786_I1980).

Further reactions
- Pyruvate => (S)-2-Acetolactate. (S)-2-Acetolactate + CO2 <=> 2 Pyruvate (R00226, EC 2.2.1.6). Catalysed by acetolactate synthase I/II/III large subunit: ilvG (Vch1786_I2381), Vch1786_I1972, Vch1786_I1087; acetolactate synthase I/III small subunit: ilvH (Vch1786_I1971); acetolactate synthase II small subunit: ilvM (Vch1786_I2382).
- (S)-2-Acetolactate => (R)-Acetoin. (S)-2-Acetolactate <=> (R)-Acetoin + CO2 (R02948, EC 4.1.1.5). Catalysed by acetolactate decarboxylase: aldC (Vch1786_I1086).
- Itaconate <=> Itaconyl-CoA. ATP + Itaconate + CoA <=> ADP + Orthophosphate + Itaconyl-CoA (R02404, EC 6.2.1.5). Catalysed by succinyl-CoA synthetase alpha subunit: sucD (Vch1786_I1577); succinyl-CoA synthetase beta subunit: sucC (Vch1786_I1578).

Compounds on the reference map, across all species
Pyruvate; Acetyl-CoA; L-Glutamate; 2-Oxoglutarate; Acetate; Glyoxylate; Propanoyl-CoA; 2-Oxobutanoate; cis-Aconitate; Itaconate; Itaconyl-CoA; 4-Methylene-L-glutamate; (R)-Acetoin; (3S)-Citramalyl-CoA; 4-Methylene-L-glutamine; Mesaconate; 2-Methylmaleate; trans-Aconitate; (R)-2-Methylmalate; (S)-2-Methylmalate; 2-Hydroxyglutarate; Propanoyl phosphate; L-threo-3-Methylaspartate; (S)-2-Acetolactate; L-erythro-3-Methylmalyl-CoA; 2-Methylfumaryl-CoA; L-threo-3-Methylmalate; Methyloxaloacetate; D-threo-3-Methylmalate; D-erythro-3-Methylmalate; Parapyruvate; 4-Hydroxy-4-methylglutamate; 4-Methylene-2-oxoglutarate; 4-Methyl-L-glutamate; 2-Hydroxyparaconate

Related pathways
- Glycolysis / Gluconeogenesis; Citrate cycle (TCA cycle); Alanine, aspartate and glutamate metabolism; Valine, leucine and isoleucine biosynthesis; Pyruvate metabolism; Propanoate metabolism; Nicotinate and nicotinamide metabolism
